A KEGG organism pathway
Organism: Shewanella baltica OS117 (Prokaryotes > Bacteria > other Gammaproteobacteria > Shewanella)
Genes are placed on KEGG's reference pathway by orthology. The organism may not use every step.
Only part of this genome's gene assignments is listed here.

Genes
Sbal117_3089: flagella basal body P-ring formation protein FlgA [K02386]
Sbal117_4130: flagella basal body P-ring formation protein FlgA [K02386]
Sbal117_3086: flagellar basal-body rod protein FlgB [K02387]
Sbal117_4129: flagellar basal-body rod protein FlgB [K02387]
Sbal117_3085: flagellar basal-body rod protein FlgC [K02388]
Sbal117_4128: flagellar basal-body rod protein FlgC [K02388]
Sbal117_3084: flagellar hook capping protein [K02389]
Sbal117_4127: flagellar hook capping protein [K02389]
Sbal117_3083: flagellar hook-basal body protein [K02390]
Sbal117_4126: flagellar hook-basal body protein [K02390]
Sbal117_3082: flagellar basal-body rod protein FlgF [K02391]
Sbal117_4125: flagellar basal-body rod protein FlgF [K02391]
Sbal117_3081: flagellar basal-body rod protein FlgG [K02392]
Sbal117_4124: flagellar basal-body rod protein FlgG [K02392]
Sbal117_3080: flagellar L-ring protein [K02393]
Sbal117_4123: flagellar L-ring protein [K02393]
Sbal117_3079: Flagellar P-ring protein [K02394]
Sbal117_4122: flagellar P-ring protein [K02394]
Sbal117_3078: flagellar rod assembly protein/muramidase FlgJ [K02395]
Sbal117_4121: Flagellar protein FlgJ [K02395]
Sbal117_3077: flagellar hook-associated protein FlgK [K02396]
Sbal117_4120: flagellar hook-associated protein FlgK [K02396]
Sbal117_3076: flagellar hook-associated protein 3 [K02397]
Sbal117_4119: flagellar hook-associated protein 3 [K02397]
Sbal117_3090: flagellar biosynthesis anti-sigma factor protein FlgM [K02398]
Sbal117_4131: Anti-sigma-28 factor FlgM family protein [K02398]
Sbal117_3091: FlgN family protein [K02399]
Sbal117_4132: FlgN family protein [K02399]
Sbal117_3050: flagellar biosynthesis protein FlhA [K02400]
Sbal117_4146: flagellar biosynthesis protein FlhA [K02400]
Sbal117_3051: flagellar biosynthetic protein FlhB [K02401]
Sbal117_4145: flagellar biosynthetic protein FlhB [K02401]
Sbal117_3047: RNA polymerase, sigma 28 subunit, FliA/WhiG [K02405]
Sbal117_4108: RNA polymerase, sigma 28 subunit, FliA/WhiG [K02405]
Sbal117_3074: flagellin domain protein [K02406]
Sbal117_3075: flagellin domain protein [K02406]
Sbal117_4114: flagellin domain protein [K02406]
Sbal117_4115: flagellin domain protein [K02406]
Sbal117_4116: flagellin domain protein [K02406]
Sbal117_4117: flagellin domain protein [K02406]
Sbal117_3072: flagellar hook-associated 2 domain-containing protein [K02407]
Sbal117_4113: flagellar hook-associated 2 domain-containing protein [K02407]
Sbal117_3066: flagellar hook-basal body complex subunit FliE [K02408]
Sbal117_4138: flagellar hook-basal body complex subunit FliE [K02408]
Sbal117_3065: flagellar M-ring protein FliF [K02409]
Sbal117_4137: flagellar M-ring protein FliF [K02409]
Sbal117_3064: flagellar motor switch protein FliG [K02410]
Sbal117_4136: flagellar motor switch protein FliG [K02410]
Sbal117_3063: Flagellar assembly protein FliH/Type III secretion system HrpE [K02411]
Sbal117_4135: Flagellar assembly protein FliH/Type III secretion system HrpE [K02411]
Sbal117_3062: flagellar protein export ATPase FliI [K02412; EC 7.4.2.8]
Sbal117_4134: ATPase, FliI/YscN family [K02412; EC 7.4.2.8]
Sbal117_3061: flagellar export protein FliJ [K02413]
Sbal117_3060: flagellar hook-length control protein [K02414]
Sbal117_4110: flagellar hook-length control protein [K02414]
Sbal117_3058: flagellar basal body-associated protein FliL [K02415]
Sbal117_4109: flagellar basal body-associated protein FliL [K02415]
Sbal117_4396: flagellar basal body-associated protein FliL [K02415]
Sbal117_3057: flagellar motor switch protein FliM [K02416]
Sbal117_3056: flagellar motor switch protein FliN [K02417]
Sbal117_4141: surface presentation of antigens (SPOA) protein [K02417]
Sbal117_3055: flagellar biosynthetic protein FliO [K02418]
Sbal117_3054: flagellar biosynthetic protein FliP [K02419]
Sbal117_4142: flagellar biosynthetic protein FliP [K02419]
Sbal117_3053: flagellar biosynthetic protein FliQ [K02420]
Sbal117_4143: export protein FliQ family 3 [K02420]
Sbal117_3052: flagellar biosynthetic protein FliR [K02421]
Sbal117_4144: flagellar biosynthetic protein FliR [K02421]
Sbal117_3070: flagellar protein FliS [K02422]
Sbal117_4112: flagellar protein FliS [K02422]
Sbal117_1467: MotA/TolQ/ExbB proton channel [K02556]
Sbal117_1468: OmpA/MotB domain protein [K02557]
Sbal117_4105: OmpA/MotB domain protein [K02557]
Sbal117_3818: RNA polymerase, sigma 54 subunit, RpoN [K03092]
Sbal117_3092: protein of unknown function DUF400 [K09860]
Sbal117_3069: sigma54 specific transcriptional regulator, Fis family [K10941]
Sbal117_3067: two component, sigma54 specific, transcriptional regulator, Fis family [K10943]
Sbal117_4139: sigma54 specific transcriptional regulator, Fis family [K10943]
Sbal117_3798: Sel1 domain protein repeat-containing protein [K21217]
Sbal117_1856: OmpA/MotB domain protein [K21218]

This pathway is Flagellar assembly - Shewanella baltica OS117.
KEGG pathway sbs02040
Class: Cellular Processes > Cell motility
